L-isoleucine biosynthesis III in Clostridium sp.
Subsystem of Generated by homology with MetaCyc database (JunGeng/Microbiota-D3), a genome-scale metabolic model of Clostridium sp.. It holds 3 reactions and 5 genes.

- 2-oxobutanoate + H+ + pyruvate → (S)-2-aceto-2-hydroxybutanoate + CO2 in the system. (S)-2-aceto-2-hydroxybutanoate synthase;acetohydroxybutanoate synthase;pyruvate:2-oxobutanoate acetaldehydetransferase (decarboxylating) (EC 2.2.1.6), encoded by WP_008400899.1 or WP_008400914.1 or WP_008402911.1.
- (S)-2-aceto-2-hydroxybutanoate + NADPH + H+ → (R)-2,3-dihydroxy-3-methylpentanoate + NADP+ in the system. (R)-2,3-dihydroxy-3-methylpentanoate isomeroreductase;(R)-2,3-dihydroxy-3-methylpentanoate:NADP+ oxidoreductase (isomerizing) (EC 1.1.1.86), encoded by WP_008400897.1.
- (R)-2,3-dihydroxy-3-methylpentanoate → (S)-3-methyl-2-oxopentanoate + H2O in the system. 2,3-dihydroxy-3-methylvalerate hydro-lyase;(R)-2,3-dihydroxy-3-methylpentanoate dehydratase;dihydroxy-acid dehydratase (EC 4.2.1.9), encoded by WP_008402912.1.